Biomass and maintenance functions in Pseudomonas aeruginosa PAO1
Subsystem of reference_database_700 (csiro/PLUM), a genome-scale metabolic model of Pseudomonas aeruginosa PAO1. It holds 3 reactions.
The model file names no subsystems; reactions are grouped by the subsystem or pathway that their identifiers have in BiGG, VMH, KEGG or MetaCyc, so a group may be only a fragment of its pathway.

1. ATP maintenance requirment, EC 3.6.1.15, 3.6.1.3, 3.6.1.5
   ATP + H2O => ADP + H+ + Phosphate  (cytosol)

2. Biomass equation from http://www.biomedcentral.com/1752-0509/3/38 including metals from iAF1260 biomass function
   0.000188 Membrane 1,2-diacylglycerol mixture [compartment p] + 0.05 5-Methyltetrahydrofolate [cytosol] + 0.004737 Calcium [cytosol] + 0.004737 Chloride [cytosol] + 1.4e-05 Membrane cardiolipin mixture [compartment p] + 0.000937 Membrane LPS mixture [extracellular space] + 0.1776 Potassium [cytosol] + 4e-06 Membrane phosphatidate mixture [compartment p] + 0.001531 Membrane phosphatidylethanolamine mixture [compartment p] + 0.049404 Membrane murein mixture [compartment p] + 0.00042 Membrane phosphatidylglycerol mixture [compartment p] + 4e-06 Membrane phosphatidylserine mixture [compartment p] + 0.000223 Siroheme C42H36FeN4O16 [cytosol] + 0.087887 L-Tryptophan [cytosol] + 0.003158 Zinc [cytosol] + 5e-05 Acetyl-CoA [cytosol] + 0.748399 L-Alanine [cytosol] + 0.001 AMP [cytosol] + 0.130805 L-Arginine [cytosol] + 0.272689 L-Asparagine [cytosol] + 0.374015 L-Aspartate [cytosol] + 59.9643 ATP [cytosol] + 6e-06 CoA [cytosol] + 0.003158 Co2+ [cytosol] + 0.166895 CTP [cytosol] + 0.003158 Cu2+ [cytosol] + 0.017197 L-Cysteine [cytosol] + 0.026137 dATP [cytosol] + 0.028567 dCTP [cytosol] + 0.028567 dGTP [cytosol] + 0.026137 DTTP C10H13N2O14P3 [cytosol] + 1e-05 FAD [cytosol] + 0.007106 Fe2+ [cytosol] + 0.200228 L-Glutamine [cytosol] + 0.256058 L-Glutamate [cytosol] + 1.49896 Glycine [cytosol] + 0.027476 Glycogen C6H10O5 [cytosol] + 0.186332 GTP [cytosol] + 53.3039 H2O [cytosol] + 0.067143 L-Histidine [cytosol] + 0.087361 L-Isoleucine [cytosol] + 0.206491 L-Leucine [cytosol] + 0.311404 L-Lysine [cytosol] + 0.104726 L-Methionine [cytosol] + 0.007895 Mg [cytosol] + 0.003158 Mn2+ [cytosol] + 0.003158 Molybdate [cytosol] + 0.00215 NAD+ [cytosol] + 5e-05 NADH [cytosol] + 0.00013 NADP+ [cytosol] + 0.0004 NADPH [cytosol] + 0.13874 L-Phenylalanine [cytosol] + 0.256971 L-Proline [cytosol] + 0.035 Putrescine [cytosol] + 0.317225 L-Serine [cytosol] + 0.007 Spermidine [cytosol] + 3e-06 Succinyl-CoA [cytosol] + 0.349831 L-Threonine [cytosol] + 0.040246 L-Tyrosine [cytosol] + 0.003 UDPglucose [cytosol] + 0.154549 UTP [cytosol] + 0.284577 L-Valine [cytosol] => 59.81 ADP [cytosol] + 58.2669 H+ [cytosol] + 59.81 Phosphate [cytosol] + 0.771532 Diphosphate [cytosol]

3. Biomass mm 1 no glygln
   0.018 Chsterol c + 0.003 Cardiolipin (homo sapiens) + 0.01 Phosphatidylinositol (homo sapiens) + 0.001 Phosphatidylglycerol (homo sapiens) + 0.003 Phosphatidylserine (homo sapiens) + 0.008 Sphingomyelin (homo sapiens) + 0.6 L-Alanine + 0.033 AMP + 0.377 L-Arginine + 0.2881 L-Asparagine + 0.359 L-Aspartate + 43.153 ATP + 0.0551 CMP + 0.145 L-Cysteine + 0.0148 dAMP + 0.0099 dCMP + 0.0099 dGMP + 0.0148 dTMP + 0.322 L-Glutamine + 0.386 L-Glutamate + 0.538 Glycine + 0.0624 GMP + 43.153 H2O + 0.143 L-Histidine + 0.324 L-Isoleucine + 0.564 L-Leucine + 0.57 L-Lysine + 0.138 L-Methionine + 0.069 Phosphatidylcholine (homo sapiens) + 0.026 Phosphatidylethanolamine (homo sapiens) + 0.219 L-Phenylalanine + 0.313 L-Proline + 0.43 L-Serine + 0.386 L-Threonine + 0.044 L-Tryptophan + 0.182 L-Tyrosine + 0.033 UMP + 0.416 L-Valine => 43.153 ADP + 43.153 H+ + 43.153 Phosphate  (cytosol)